A KEGG organism pathway
Organism: Lactiplantibacillus plantarum B21 (Prokaryotes > Bacteria > Bacilli > Lactiplantibacillus)
Projected from a reference pathway through KEGG orthologs, so not all of it need apply to this organism.

Reaction sequence 1:
Step 1: Pyruvate + Thiamin diphosphate => 2-(alpha-Hydroxyethyl)thiamine diphosphate. Pyruvate + Thiamin diphosphate <=> 2-(alpha-Hydroxyethyl)thiamine diphosphate + CO2 (R00014, EC 1.2.4.1). Catalysed by pyruvate dehydrogenase E1 component subunit alpha: SH83_09135; pyruvate dehydrogenase E1 component subunit beta: SH83_09130.
Step 2: 2-(alpha-Hydroxyethyl)thiamine diphosphate + Enzyme N6-(lipoyl)lysine <=> [Dihydrolipoyllysine-residue acetyltransferase] S-acetyldihydrolipoyllysine + Thiamin diphosphate (R03270, EC 1.2.4.1). Catalysed by pyruvate dehydrogenase E1 component subunit alpha: SH83_09135; pyruvate dehydrogenase E1 component subunit beta: SH83_09130.
Step 3: [Dihydrolipoyllysine-residue acetyltransferase] S-acetyldihydrolipoyllysine <=> Acetyl-CoA + Enzyme N6-(dihydrolipoyl)lysine. Acetyl-CoA + Enzyme N6-(dihydrolipoyl)lysine <=> CoA + [Dihydrolipoyllysine-residue acetyltransferase] S-acetyldihydrolipoyllysine (R02569, EC 2.3.1.12). Catalysed by pyruvate dehydrogenase E2 component (dihydrolipoyllysine-residue acetyltransferase): SH83_09125.
- Alternative to steps 1-3: Pyruvate => Acetyl-CoA. Pyruvate + CoA + NAD+ <=> Acetyl-CoA + CO2 + NADH + H+ (R00209, EC 1.2.1.104). Catalysed by pyruvate dehydrogenase E1 component subunit alpha: SH83_09135; pyruvate dehydrogenase E1 component subunit beta: SH83_09130; dihydrolipoyl dehydrogenase: SH83_09120; pyruvate dehydrogenase E2 component (dihydrolipoyllysine-residue acetyltransferase): SH83_09125.
Step 4: Enzyme N6-(dihydrolipoyl)lysine <=> Enzyme N6-(lipoyl)lysine. Enzyme N6-(dihydrolipoyl)lysine + NAD+ <=> Enzyme N6-(lipoyl)lysine + NADH + H+ (R07618, EC 1.8.1.4). Catalysed by dihydrolipoyl dehydrogenase: SH83_09120.

Reaction sequence 2:
Step 1: Acetyl-CoA <=> Acetyl phosphate. Acetyl-CoA + Orthophosphate <=> CoA + Acetyl phosphate (R00230, EC 2.3.1.8). Catalysed by phosphate acetyltransferase: SH83_03260.
Step 2: Acetyl phosphate <=> Acetate. ATP + Acetate <=> ADP + Acetyl phosphate (R00315, EC 2.7.2.1). Catalysed by acetate kinase: SH83_00895, SH83_01335, SH83_09635.

Further reactions:
- Pyruvate <=> Phosphoenolpyruvate. ATP + Pyruvate + H2O <=> AMP + Phosphoenolpyruvate + Orthophosphate (R00199, EC 2.7.9.2). Catalysed by pyruvate, water dikinase: SH83_07920.
- Phosphoenolpyruvate => Pyruvate. ATP + Pyruvate <=> ADP + Phosphoenolpyruvate (R00200, EC 2.7.1.40). Catalysed by pyruvate kinase: SH83_07860.
- Pyruvate => Acetyl phosphate. Pyruvate + Orthophosphate + Oxygen <=> Acetyl phosphate + Hydrogen peroxide + CO2 (R00207, EC 1.2.3.3). Catalysed by pyruvate oxidase: SH83_03445, SH83_03455, SH83_11110, SH83_14845, SH83_14855.
- Acetyl phosphate => Acetate. Acetyl phosphate + H2O <=> Acetate + Orthophosphate (R00317, EC 3.6.1.7). Catalysed by acylphosphatase: SH83_06450.
- Acetyl-CoA + Formate <=> Pyruvate. Acetyl-CoA + Formate <=> CoA + Pyruvate (R00212, EC 2.3.1.54). Catalysed by formate C-acetyltransferase: SH83_13800.
- (S)-Malate <=> Pyruvate. (S)-Malate + NAD+ <=> Pyruvate + CO2 + NADH + H+ (R00214, EC 1.1.1.38). Catalysed by malate dehydrogenase (oxaloacetate-decarboxylating): SH83_04565.
- Pyruvate => Oxaloacetate. ATP + Pyruvate + HCO3- <=> ADP + Orthophosphate + Oxaloacetate (R00344, EC 6.4.1.1). Catalysed by pyruvate carboxylase: SH83_09070.
- Acetyl-CoA => Malonyl-CoA. ATP + Acetyl-CoA + HCO3- <=> ADP + Orthophosphate + Malonyl-CoA (R00742, EC 6.4.1.2). Catalysed by acetyl-CoA carboxylase, biotin carboxylase subunit: SH83_02575, SH83_06970; acetyl-CoA carboxylase carboxyl transferase subunit alpha: SH83_02585, SH83_06980; acetyl-CoA carboxylase carboxyl transferase subunit beta: SH83_02580, SH83_06975; acetyl-CoA carboxylase biotin carboxyl carrier protein: SH83_01595, SH83_02570, SH83_06960.
- (R)-Lactate <=> Pyruvate. (R)-Lactate + NAD+ <=> Pyruvate + NADH + H+ (R00704, EC 1.1.1.28). Catalysed by D-lactate dehydrogenase: SH83_03540, SH83_08480.
- Oxaloacetate <=> Phosphoenolpyruvate. ATP + Oxaloacetate <=> ADP + Phosphoenolpyruvate + CO2 (R00341, EC 4.1.1.49). Catalysed by phosphoenolpyruvate carboxykinase (ATP): SH83_14140.
- Phosphoenolpyruvate => Pyruvate. Nucleoside triphosphate + Pyruvate <=> NDP + Phosphoenolpyruvate (R02320, EC 2.7.1.40). Catalysed by pyruvate kinase: SH83_07860.
- (S)-Malate <=> Fumarate. (S)-Malate <=> Fumarate + H2O (R01082, EC 4.2.1.2). Catalysed by fumarate hydratase, class II: SH83_04615.
- (S)-Malate => (S)-Lactate. (S)-Malate <=> (S)-Lactate + CO2 (R11074, EC 4.1.1.101). Catalysed by malolactic enzyme: SH83_04640.
- (S)-Lactate <=> Pyruvate. (S)-Lactate + NAD+ <=> Pyruvate + NADH + H+ (R00703, EC 1.1.1.27). Catalysed by L-lactate dehydrogenase: SH83_01545, SH83_02260, SH83_04550, SH83_05175, SH83_10070.
- (S)-Lactate <=> (R)-Lactate (R01450, EC 5.1.2.1). Catalysed by lactate racemase: SH83_00445.
- Ethanol <=> Acetaldehyde. Ethanol + NADP+ <=> Acetaldehyde + NADPH + H+ (R00746, EC 1.1.1.2). Catalysed by alcohol dehydrogenase (NADP+): SH83_13155.
- Acetaldehyde <=> Acetyl-CoA. Acetaldehyde + CoA + NAD+ <=> Acetyl-CoA + NADH + H+ (R00228, EC 1.2.1.10). Catalysed by acetaldehyde dehydrogenase / alcohol dehydrogenase: SH83_15205.
- Ethanol <=> Acetaldehyde. Ethanol + NAD+ <=> Acetaldehyde + NADH + H+ (R00754, EC 1.1.1.1). Catalysed by acetaldehyde dehydrogenase / alcohol dehydrogenase: SH83_15205.

This pathway is Pyruvate metabolism - Lactiplantibacillus plantarum B21.
KEGG pathway lpb00620
Class: Metabolism > Carbohydrate metabolism

Modules complete in this genome:
- Phosphate acetyltransferase-acetate kinase pathway, acetyl-CoA => acetate (M00579)
- Pyruvate oxidation, pyruvate => acetyl-CoA (M00307)
